P3_A8 (Mvgnu/glyclact), a genome-scale metabolic model of an organism or community that the file does not name: subsystems with one or two reactions
The model file names no subsystems; reactions are grouped by the subsystem or pathway that their identifiers have in BiGG, VMH, KEGG or MetaCyc, so a group may be only a fragment of its pathway.

Alternate Carbon
- H+ + L-Lactaldehyde + Nicotinamide adenine dinucleotide phosphate - reduced ⇌ 1,3-Propanediol + Nicotinamide adenine dinucleotide phosphate in the cytosol. 1,3-propanediol dehydrogenase, encoded by LAMEPOGC_05331.
- D-Mannose ⇌ D-Glucose in the cytosol. Manose epimerase, no gene assigned.

Pantothenate and CoA biosynthesis
- 2-Dehydropantoate ⇌ 3-Methyl-2-oxobutanoate + Formaldehyde in the cytosol. 2-dehydropantoate formaldehyde-lyase (3-methyl-2-oxobutanoate-forming) (EC 2.1.2.11, 4.1.2.12), encoded by LAMEPOGC_00775.
- H+ + N-Pantothenoylcysteine ⇌ CO2 + Pantetheine in the cytosol. PNCDC_1, no gene assigned.

Alanine, aspartate and glutamate metabolism
- 2-Oxoglutarate + Beta-Alanine ⇌ L-Glutamate + Malonate semialdehyde in the cytosol. 3-Aminopropanoate 2-oxoglutarate aminotransferase, encoded by LAMEPOGC_00946.
- Pyruvate + L-Serine → L-Alanine + Hydroxypyruvate in the cytosol. Serine-pyruvate aminotransferase (EC 2.6.1.51), no gene assigned.

Benzoate degradation
- Coenzyme A + 3-Oxoadipyl-CoA → Acetyl-CoA + Succinyl-CoA in the cytosol. 3-oxoadipyl-CoA thiolase (EC 2.3.1.16, 2.3.1.174), no gene assigned.
- 4-Carboxymuconolactone + H+ → 5-Oxo-4,5-dihydrofuran-2-acetate + CO2 in the cytosol. 4 carboxymuconolactone decarboxylase (EC 4.1.1.44), encoded by LAMEPOGC_00386.

Urea cycle and metabolism of amino groups
- 4-Aminobutanal + H2O + Nicotinamide adenine dinucleotide phosphate ⇌ 4-Aminobutanoate + 2 H+ + Nicotinamide adenine dinucleotide phosphate - reduced in the cytosol. 4-Aminobutyraldehyde:NAD+ oxidoreductase (EC 1.2.1.3), encoded by LAMEPOGC_04677.

Aromatic Acid Breakdown
- 4-Hydroxyphenylacetaldehyde + H2O + Nicotinamide adenine dinucleotide ⇌ 4-Hydroxyphenylacetate + 2 H+ + Nicotinamide adenine dinucleotide - reduced in the cytosol. Aldehyde dehydrogenase  4 hydroxyphenylacetaldehyde  NAD (EC 1.2.1.53), encoded by LAMEPOGC_00990.

PHB byosynthesis
- Acetoacetyl-CoA + H+ + Nicotinamide adenine dinucleotide phosphate - reduced ⇌ (R)-3-Hydroxybutyryl-CoA + Nicotinamide adenine dinucleotide phosphate in the cytosol. Acetoacetyl CoA reductase (EC 1.1.1.36), encoded by LAMEPOGC_04319.

Alternate Carbon, Butanediol Metabolism
- R Acetoin + Coenzyme A + Nicotinamide adenine dinucleotide → Acetaldehyde + Acetyl-CoA + H+ + Nicotinamide adenine dinucleotide - reduced in the cytosol. Acetoin dehydrogenase, encoded by LAMEPOGC_02542.

Vitamins & Cofactor Biosynthesis
- Adenosyl cobinamide + H2O ⇌ Adenosyl-cobyric acid + 1-Aminopropan-2-ol in the cytosol. MNXR85327 (EC 3.5.1.90), encoded by LAMEPOGC_04832.

Coenzymes and prosthetic groups
- 5-amino-1-(5-phospho-D-ribosyl)imidazole + H2O → 4-Amino-5-hydroxymethyl-2-methylpyrimidine + Glycolaldehyde + 0.5 O2 + Phosphate in the cytosol. 4 amino 5 hydroxymethyl 2 methylpyrimidine synthetase, encoded by LAMEPOGC_02888 or LAMEPOGC_05073.
- Fe2+ + Protoporphyrin → 2 H+ + Protoheme in the cytosol. Heme B synthesis reaction (EC 4.99.1.1), encoded by LAMEPOGC_00509.

Purine metabolism (De novo)
- 5-amino-1-(5-phospho-D-ribosyl)imidazole + ATP + CO2 + H2O → 5-amino-1-(5-phospho-D-ribosyl)imidazole-4-carboxylate + ADP + 2 H+ + Phosphate in the cytosol. Phosphoribosylaminoimidazole carboxylase  ATP dependent, encoded by LAMEPOGC_05632 and LAMEPOGC_05633.
- ATP + Glycine + 5-Phospho-beta-D-ribosylamine ⇌ ADP + N1-(5-Phospho-D-ribosyl)glycinamide + H+ + Phosphate in the cytosol. Phosphoribosylamine---glycine ligase (EC 6.3.4.13), no gene assigned.

Arabinogalactan biosynthesis
- D Arabinose + H+ + Nicotinamide adenine dinucleotide phosphate - reduced → Arabl D c + Nicotinamide adenine dinucleotide phosphate in the cytosol. ALDR, no gene assigned.
- Arabl D c + Nicotinamide adenine dinucleotide → H+ + Nicotinamide adenine dinucleotide - reduced + D-Xylulose in the cytosol. AL4D, encoded by LAMEPOGC_01109.

Tryptophan metabolism
- H2O + Indole 3 acetaldehyde + Nicotinamide adenine dinucleotide → 2 H+ + Indole 3 acetate + Nicotinamide adenine dinucleotide - reduced in the cytosol. Aldehyde dehydrogenase (indole-3-acetaldehyde, NAD) (EC 1.2.1.3), encoded by LAMEPOGC_04677.
- 2-Oxoglutarate + L-Tryptophan ⇌ L-Glutamate + Indolepyruvate in the cytosol. Tryptophan transaminase (EC 2.6.1.27), encoded by LAMEPOGC_00270.

Lysine degradation
- H2O + (S)-Methylmalonate semialdehyde + Nicotinamide adenine dinucleotide ⇌ 2 H+ + Methylmalonate + Nicotinamide adenine dinucleotide - reduced in the cytosol. ALDH_1, no gene assigned.

Ubiquinone Biosynthesis
- 2-Demethylmenaquinone 8 + S-Adenosyl-L-methionine + H+ → S-Adenosyl-L-homocysteine + Menaquinol 8 in the cytosol. S-adenosylmethione:2-demthylmenaquinone methyltransferase (menaquinone 8), encoded by LAMEPOGC_03455.

Phenylalanine, tyrosine and tryptophan biosynthesis
- Chorismate + Ammonium → Anthranilate + H2O + H+ + Pyruvate in the cytosol. Anthranilate synthase 2 (EC 4.1.3.27), encoded by LAMEPOGC_00745 or LAMEPOGC_05768.
- 3-(4-Hydroxyphenyl)pyruvate + H+ ⇌ 4-Hydroxyphenylacetaldehyde + CO2 in the cytosol. C4HP, no gene assigned.

Pentose and glucuronate interconversions
- L-Arabinose + H+ + Nicotinamide adenine dinucleotide phosphate - reduced → L Arabinitol + Nicotinamide adenine dinucleotide phosphate in the cytosol. Arabinose reductase (EC 1.1.1.2, 1.1.1.21), encoded by LAMEPOGC_00499 or LAMEPOGC_05402.

Urea cycle/amino group metabolism
- L-Arginine + H2O → Ornithine + Urea in the cytosol. Arginase (EC 3.5.3.1), encoded by LAMEPOGC_06060.

Nicotinate and nicotinamide metabolism
- L-Aspartate + Nicotinamide adenine dinucleotide → 2 H+ + Iminoaspartate + Nicotinamide adenine dinucleotide - reduced in the cytosol. L-aspartate oxidase (EC 1.4.1.21), encoded by LAMEPOGC_05761.
- H+ + Nicotinate + 5-Phospho-alpha-D-ribose 1-diphosphate ⇌ Nicotinate D-ribonucleotide + Diphosphate in the cytosol. NAPRTase (rev) (EC 2.4.2.11), encoded by LAMEPOGC_03378.

arsenate detoxification II
- Arsenate + Reduced thioredoxin + 2 H+ → Arsenite + H2O + Oxidized thioredoxin in the cytosol. Arsenate reductase (thioredoxin) (EC 1.20.4.1, 1.20.4.4), encoded by LAMEPOGC_02245.

Alternate Carbon and Nitrogen source, Nucleotide Metabolism
- 3-Ureidoisobutyrate + H2O + 2 H+ → L-3-Amino-isobutanoate + CO2 + Ammonium in the cytosol. Beta ureidopropionase, encoded by LAMEPOGC_03778.

ROS Detoxification
- 2 Hydrogen peroxide → 2 H2O + O2 in the cytosol. Catalase (EC 1.11.1.21, 1.11.1.6), encoded by LAMEPOGC_00383 or LAMEPOGC_03852 or LAMEPOGC_04431 or LAMEPOGC_05283.
- 2 H+ + 2 Superoxide anion → Hydrogen peroxide + O2 in the cytosol. Superoxide dismutase (EC 1.15.1.1), encoded by LAMEPOGC_05060 or LAMEPOGC_05069.

Cellulose Metabolism
- Cellobiose + Phosphate ⇌ D-Glucose 1-phosphate + D-Glucose in the cytosol. Cellobiose phosphorylase (EC 2.4.1.20), encoded by LAMEPOGC_06016.

Oxidoreduction of electron transfer metabolites
- Carbon monoxide + Oxidized ferredoxin + H2O → CO2 + Reduced ferredoxin + 2 H+ in the cytosol. CO2FO, encoded by LAMEPOGC_02940 or LAMEPOGC_02983.

Sulfite metabolism
- Hydrogen cyanide + Thiosulfate → H+ + Sulfite + Thiocyanate in the cytosol. Cyanide sulfurtransferase (EC 2.8.1.1), encoded by LAMEPOGC_03178 or LAMEPOGC_04106.
- Mercaptopyruvate + Sulfite → Pyruvate + Thiosulfate in the cytosol. 3-Mercaptopyruvate:Cyanide Sulfurtransferase, encoded by LAMEPOGC_04106.

Aromatic Compounds Degradation, Phenylacetyl CoA Catabolom
- 2 Ferricytochrome c C42H52FeN8O6S2 [cytosol] + Reduced pyrroloquinoline-quinone [periplasm] → 2 Ferrocytochrome c C42H53FeN8O6S2 [cytosol] + Pyrroloquinoline-quinone [periplasm]. Cytochrome c reductase  pqq dependent, no gene assigned.
- Phenylethyl alcohol + Pyrroloquinoline-quinone + H+ → Phenylacetaldehyde + Reduced pyrroloquinoline-quinone in the periplasm. PhenylethylalcoholPQQ oxidoreductase, encoded by LAMEPOGC_01944.

Alternate Carbon and Nitrogen source, D Amino acids Metabolism
- Flavin adenine dinucleotide oxidized + H2O + D-Serine → Flavin adenine dinucleotide reduced + Hydroxypyruvate + Ammonium in the cytosol. D Amino acid dehydrogenase  ser D, no gene assigned.
- L-Methionine ⇌ D-Methionine in the cytosol. Methionine racemase, no gene assigned.

Alternate Carbon and Nitrogen source, Ectoine Metabolism
- L-2,4-Diaminobutanoate + 2-Oxoglutarate + H+ ⇌ L-Aspartate 4-semialdehyde + L-Glutamate in the cytosol. DABA aminotransferase, encoded by LAMEPOGC_01404 or LAMEPOGC_03779 or LAMEPOGC_04287.

One carbon pool by folate
- 7,8-Dihydrofolate + H+ + Nicotinamide adenine dinucleotide - reduced → Nicotinamide adenine dinucleotide + 5,6,7,8-Tetrahydrofolate in the cytosol. Dihydrofolate reductase (NAD+) (EC 1.5.1.3), no gene assigned.
- S Aminomethyldihydrolipoylprotein CH6NS2X + 5,6,7,8-Tetrahydrofolate → Dihydrolipolprotein H2S2X + 5,10-Methylenetetrahydrofolate + Ammonium in the cytosol. Glycine cleavage complex (EC 2.1.2.10), encoded by LAMEPOGC_05339 or LAMEPOGC_05340 or LAMEPOGC_05342.

Glyoxylate Metabolism
- Dehydroglycine + H2O + H+ → Glyoxylate + Ammonium in the cytosol. Dehydroglycine Hydratase, spontaneous (no gene).

Inositol Metabolism
- D-2,3-Diketo 4-deoxy-epi-inositol + H2O → 2-Deoxy-5-keto-D-gluconic acid + H+ in the cytosol. D-2,3-Diketo 4-deoxy-epi-inositol dehydratase (EC 3.7.1), encoded by LAMEPOGC_06028 and LAMEPOGC_06033.
- Coenzyme A + Malonate semialdehyde + Nicotinamide adenine dinucleotide → Acetyl-CoA + CO2 + Nicotinamide adenine dinucleotide - reduced in the cytosol. Methylmalonate-semialdehyde dehydrogenase (malonic semialdehyde) (EC 1.2.1.18, 1.2.1.27), encoded by LAMEPOGC_06031.

Formaldehyde Metabolism
- 2 Formaldehyde + H2O → Formate + H+ + Methanol in the cytosol. Formaldehyde dismutase, no gene assigned.

Methane metabolism
- Formate + Nicotinamide adenine dinucleotide → CO2 + Nicotinamide adenine dinucleotide - reduced in the cytosol. Formate dehydrogenase (EC 1.2.1.2), encoded by LAMEPOGC_03815.

Photosynthesis
- 2 Reduced ferredoxin + H+ + Nicotinamide adenine dinucleotide phosphate ⇌ 2 Oxidized ferredoxin + Nicotinamide adenine dinucleotide phosphate - reduced in the cytosol. Ferredoxin---NADP+ reductase (EC 1.18.1.2), encoded by LAMEPOGC_00839.

Cholesterol metabolism
- Farnesyl diphosphate + Isopentenyl diphosphate → Geranylgeranyl diphosphate + Diphosphate in the cytosol. Farnesyltranstransferase (EC 2.5.1.29), encoded by LAMEPOGC_04502 or LAMEPOGC_06065.

Alternate Carbon, Ascorbate and Aldarate Metabolism
- D-Galacturonate + H2O + Nicotinamide adenine dinucleotide ⇌ D-Galactarate + 2 H+ + Nicotinamide adenine dinucleotide - reduced in the cytosol. Galacturonate dehydrogenase, encoded by LAMEPOGC_04999.
- D-Glucuronate + H2O + Nicotinamide adenine dinucleotide ⇌ D-Glucarate + 2 H+ + Nicotinamide adenine dinucleotide - reduced in the cytosol. Glucoronate dehydrogenase, encoded by LAMEPOGC_04999.

Terpenoid backbone biosynthesis
- Geranylgeranyl diphosphate + Isopentenyl diphosphate → All trans Pentaprenyl diphosphate + Diphosphate in the cytosol. Geranylgeranyltranstransferase (EC 2.5.1.81), encoded by LAMEPOGC_04502.
- Isopentenyl diphosphate + All trans Pentaprenyl diphosphate → All trans Hexaprenyl diphosphate + Diphosphate in the cytosol. Trans pentaprenyltranstransferase (EC 2.5.1.-), no gene assigned.

Putative Transporters
- D-Glucarate [extracellular space] + H+ [extracellular space] → D-Glucarate [cytosol] + H+ [cytosol]. D-glucarate transport via proton symport, reversible, no gene assigned.

Glucan Metabolism
- Beta-1,3/1,4-glucan (Barley, n=4, Glc beta1->3,4 Glc) + 3 H2O → 4 D-Glucose in the cytosol. Glucan hydrolysis by beta-1,4- and beta-1,3 glucosidase, encoded by LAMEPOGC_02193 or LAMEPOGC_02764 or LAMEPOGC_05493.
- Beta-1,3/1,4-glucan (Barley, n=6, Glc beta1->3,4 Glc) + 5 H2O → 6 D-Glucose in the cytosol. Glucan hydrolysis by beta-1,4- and beta-1,3 glucosidase, encoded by LAMEPOGC_02193 or LAMEPOGC_02764 or LAMEPOGC_05493.

Nitrite metabolism
- 2 H+ + Hydroxylamine + Nicotinamide adenine dinucleotide - reduced ⇌ H2O + Nicotinamide adenine dinucleotide + Ammonium in the cytosol. Hydroxylamine reductase (EC 1.7.1.10, 1.7.99.1), encoded by LAMEPOGC_04080.

Teichoic acid biosynthesis
- All trans Hexaprenyl diphosphate + Isopentenyl diphosphate → All-trans-Heptaprenyl diphosphate + Diphosphate in the cytosol. Trans-hexaprenyltranstransferase (EC 2.5.1.-), encoded by LAMEPOGC_00735 and LAMEPOGC_00739.

Amino acid metabolism: Valine, Leucine and Isoleucine biosynthesis
- (S)-2-Aceto-2-hydroxybutanoate → (R)-3-Hydroxy-3-methyl-2-oxopentanoate in the cytosol. Ketol-acid reductoisomerase, encoded by LAMEPOGC_00242.
- (R)-3-Hydroxy-3-methyl-2-oxopentanoate + H+ + Nicotinamide adenine dinucleotide phosphate - reduced → (R)-2,3-Dihydroxy-3-methylpentanoate + Nicotinamide adenine dinucleotide phosphate in the cytosol. Ketol-acid reductoisomerase, (R)-2,3-Dihydroxy-3-methylpentanoate forming, encoded by LAMEPOGC_00242.

Fatty acid elongation
- Acetyl-CoA + 20 H+ + 7 Malonyl CoA + 14 Nicotinamide adenine dinucleotide phosphate - reduced → 7 CO2 + 8 Coenzyme A + 6 H2O + Hexadecanoate (n-C16:0) + 14 Nicotinamide adenine dinucleotide phosphate in the cytosol. B-ketoacyl synthetase (palmitate, n-C16:0) (EC 2.3.1.41, 2.3.1.85), encoded by (LAMEPOGC_00687 and LAMEPOGC_00691) or (LAMEPOGC_00688 and LAMEPOGC_00689 and LAMEPOGC_00691) or (LAMEPOGC_00688 and LAMEPOGC_00689 and LAMEPOGC_00691 and LAMEPOGC_03710 and LAMEPOGC_05640).

Laminarine Metabolism
- H2O + Laminaribiose → 2 D-Glucose in the cytosol. Laminaribiase, encoded by LAMEPOGC_02764 or LAMEPOGC_05493.

Membrane Metabolism
- ATP + (R)-3-Hydroxybutanoate + 2 L-Lysine + 2 Nicotinamide adenine dinucleotide phosphate + 3.5 O2 + Octanoyl-CoA (n-C8:0CoA) + Salicylate + L-Serine → ADP + Carboxymycobactin T (R=8 carbon, final carbon is carboxyl group) + CO2 + Coenzyme A + 5 H2O + 2 H+ + 2 Nicotinamide adenine dinucleotide phosphate - reduced + Phosphate in the cytosol. MCBTS3, encoded by LAMEPOGC_04242.

Inositol phosphate metabolism
- D-Glucose 6-phosphate ⇌ 1D-myo-Inositol 3-phosphate in the cytosol. 1D-myo-inositol-3-phosphate lyase (isomerizing) (EC 5.5.1.4), no gene assigned.
- H2O + 1D-myo-Inositol 3-phosphate → Myo-Inositol + Phosphate in the cytosol. 1D-myo-Inositol 3-phosphate phosphohydrolase (EC 3.1.3.25), encoded by LAMEPOGC_05090.

1 2 Propanediol Catabolism
- Coenzyme A + Nicotinamide adenine dinucleotide + Propanal → H+ + Nicotinamide adenine dinucleotide - reduced + Propanoyl-CoA in the cytosol. Methylmalonate-semialdehyde dehydrogenase (propanol) (EC 1.2.1.87), encoded by LAMEPOGC_06031.

beta-Alanine metabolism
- L-Carnosine + H2O → Beta-Alanine + L-Histidine in the cytosol. Nalpha-(beta-alanyl)-L-histidine hydrolase IR, encoded by LAMEPOGC_02875 or LAMEPOGC_04528.

Biomass and maintenance functions
- ATP + H2O → ADP + H+ + Phosphate in the cytosol. Nucleoside-triphosphatase (ATP) (EC 3.6.1.15, 3.6.1.3, 3.6.1.5, 3.6.1.8, 3.6.3.1, 3.6.3.10, 3.6.3.11, 3.6.3.12, 3.6.3.14, 3.6.3.15, 3.6.3.16, 3.6.3.17, 3.6.3.18, 3.6.3.19, 3.6.3.2, 3.6.3.20, 3.6.3.21, 3.6.3.22, 3.6.3.23, 3.6.3.24, 3.6.3.25, 3.6.3.26, 3.6.3.27, 3.6.3.28, 3.6.3.29, 3.6.3.3, 3.6.3.30, 3.6.3.31, 3.6.3.32, 3.6.3.33, 3.6.3.34, 3.6.3.35, 3.6.3.36, 3.6.3.37, 3.6.3.38, 3.6.3.39, 3.6.3.4, 3.6.3.40, 3.6.3.41, 3.6.3.42, 3.6.3.43, 3.6.3.44, 3.6.3.46, 3.6.3.47, 3.6.3.48, 3.6.3.49, 3.6.3.5, 3.6.3.50, 3.6.3.51, 3.6.3.52, 3.6.3.53, 3.6.3.54, 3.6.3.6, 3.6.3.7, 3.6.3.8, 3.6.3.9, 3.6.4.1, 3.6.4.10, 3.6.4.11, 3.6.4.12, 3.6.4.13, 3.6.4.2, 3.6.4.3, 3.6.4.4, 3.6.4.5, 3.6.4.6, 3.6.4.7, 3.6.4.8, 3.6.4.9), encoded by LAMEPOGC_02349 or LAMEPOGC_03399.
- ATP + H2O → ADP + H+ + Phosphate in the cytosol. ATP maintenance requirement (EC 3.6.1.15, 3.6.1.3, 3.6.1.5), no gene assigned.

Stickland Reaction
- (S)-3-Methyl-2-oxopentanoate + Coenzyme A + 4 H+ + Nicotinamide adenine dinucleotide → CO2 + 2-methylbutanoyl-CoA + Nicotinamide adenine dinucleotide - reduced in the cytosol. OIVD2E, no gene assigned.

Ubiquinone and other terpenoid-quinone biosynthesis
- All-trans-Heptaprenyl diphosphate + Isopentenyl diphosphate → All-trans-Octaprenyl diphosphate + Diphosphate in the cytosol. R05611, no gene assigned.

Photorespiration/Glyoxylate Degredation
- H+ + Oxalate → CO2 + Formate in the cytosol. Oxalate decarboxylase (EC 4.1.1.2), encoded by LAMEPOGC_00472 or LAMEPOGC_03867.

TCA cycle
- ATP + Bicarbonate + Pyruvate → ADP + H+ + Oxaloacetate + Phosphate in the cytosol. Pyruvate carboxylase (EC 6.4.1.1), encoded by LAMEPOGC_01483.
- Dihydrolipoamide + Nicotinamide adenine dinucleotide → H+ + Lipoamide + Nicotinamide adenine dinucleotide - reduced in the cytosol. Pyruvate dehydrogenase (dihydrolipoamide dehydrogenase) reversible (EC 1.8.1.4), encoded by LAMEPOGC_01036.

Porphyrin and chlorophyll metabolism
- Dihydrosirohydrochlorin + Nicotinamide adenine dinucleotide phosphate → H+ + Nicotinamide adenine dinucleotide phosphate - reduced + Sirohydrochlorin in the cytosol. PC2DHG, encoded by LAMEPOGC_03091.

Gluconeogenesis
- S-Acetyldihydrolipoamide + Coenzyme A ⇌ Acetyl-CoA + Dihydrolipoamide in the cytosol. Pyruvate dehydrogenase (dihydrolipoamide) reversible (EC 2.3.1.12, 2.3.1.168), encoded by LAMEPOGC_01035.

Vitamin B6 metabolism
- Pyridoxamine + Pyruvate ⇌ L-Alanine + Pyridoxal in the cytosol. Pyridoxamine-pyruvic transaminase, no gene assigned.
- O2 + Pyridoxine → Hydrogen peroxide + Pyridoxal in the cytosol. Pyridoxine oxidase (EC 1.1.3.12, 1.4.3.5), encoded by LAMEPOGC_00092.

Phenylalanine metabolism
- H2O + O2 + Phenethylamine → Hydrogen peroxide + Ammonium + Phenylacetaldehyde in the cytosol. Phenethylamine oxidase (EC 1.4.3.21, 1.4.3.22, 1.4.3.4, 1.4.3.6), no gene assigned.
- O2 + Phenylpyruvate → 2-Hydroxyphenylacetate + CO2 in the cytosol. Phenylpyruvate:oxygen oxidoreductase (hydroxylating,decarboxylating) (EC 1.13.11.27), encoded by LAMEPOGC_03957.

Pyruvate metabolism/TCA Reactions
- Bicarbonate + Phosphoenolpyruvate → Oxaloacetate + Phosphate in the cytosol. Phosphoenolpyruvate carboxylase, encoded by LAMEPOGC_04296.

Aromatic Compounds Degradation, Homogentisate pathway
- O2 + L-Phenylalanine + Tetrahydromonapterin → Dihydromonapterin + H2O + L-Tyrosine in the cytosol. L Phenylalanine tetrahydrobiopterinoxygen oxidoreductase  Tetrahydromonapterin, no gene assigned.

Translation
- Alpha-D-Ribose 5-phosphate + Uracil → H2O + Pseudouridine 5 phosphate in the cytosol. Pseudouridylate synthase, no gene assigned.

Pyridoxine Metabolism
- 2 Hydrogen peroxide + Pyridoxamine → 2 H2O + Ammonium + 0.5 O2 + Pyridoxal in the cytosol. Pyridoxal oxidase (EC 1.4.3.5), encoded by LAMEPOGC_00092.

Raffinose Metabolism
- H2O + Raffinose → D-Fructose + Melibiose in the cytosol. Raffinose hydrolyzing enzyme (EC 3.2.1.26), encoded by LAMEPOGC_03949 or LAMEPOGC_04336.

Alternate Carbon source
- H2O + Raffinose → D-Fructose + Melibiose in the periplasm. Raffinose hydrolase (EC 3.2.1.26), encoded by LAMEPOGC_03949.

Sulfur Cysteine and methionine metabolism
- 6 Reduced ferredoxin + 8 H+ + Sulfite → 6 Oxidized ferredoxin + 3 H2O + Hydrogen sulfide in the cytosol. Ferredoxin-sulfite reductase (EC 1.8.7.1), no gene assigned.

Aminosugar metabolism
- H2O + UDP-N-acetyl-D-glucosamine ⇌ N-Acetyl-D-mannosamine + H+ + UDP in the cytosol. UDP-N-acetyl-D-glucosamine 2-epimerase (Hydrolysis) (EC 3.2.1.183, 5.1.3.14, 5.1.3.7), encoded by LAMEPOGC_02847 or LAMEPOGC_02850 or LAMEPOGC_03730.
- UDP-N-acetyl-D-glucosamine ⇌ UDP-N-acetyl-D-galactosamine in the cytosol. UDP-N-acetylglucosamine 4-epimerase (EC 5.1.3.2, 5.1.3.7), encoded by LAMEPOGC_02850.

UREA CYCLE
- H2O + 2 H+ + Urea → CO2 + 2 Ammonium in the cytosol. Urease (EC 3.5.1.5), encoded by LAMEPOGC_04768 or LAMEPOGC_04771 or (LAMEPOGC_04766 and LAMEPOGC_04767) or (LAMEPOGC_04770 and LAMEPOGC_04771) or (LAMEPOGC_04766 and LAMEPOGC_04768 and LAMEPOGC_04770) or (LAMEPOGC_04768 and LAMEPOGC_04770 and LAMEPOGC_04771) or (LAMEPOGC_04765 and LAMEPOGC_04766 and LAMEPOGC_04768 and LAMEPOGC_04770).